One subsystem of Edwardsiella_ictaluri_Metacyc (JunGeng/Microbiota-D3), a genome-scale metabolic model of Edwardsiella ictaluri: 6 reactions and 6 genes.

1. UDP-N-acetylglucosamine acyltransferase, EC 2.3.1.129
   HMA + UDP-N-acetyl-alpha-D-glucosamine => Acyl carrier protein + UDP-3-O-[(3R)-3-hydroxymyristoyl]-N-acetyl-alpha-D-glucosamine  (system)
   Genes: lpxA

2. UDP-3-O-acyl-N-acetylglucosamine deacetylase, EC 3.5.1.108
   UDP-3-O-[(3R)-3-hydroxymyristoyl]-N-acetyl-alpha-D-glucosamine + H2O => acetate + UDP-3-O-(3-hydroxymyristoyl)-alpha-D-glucosamine  (system)
   Genes: lpxC

3. UDP-3-O-(3-hydroxymyristoyl)glucosamine N-acyltransferase, EC 2.3.1.191
   HMA + UDP-3-O-(3-hydroxymyristoyl)-alpha-D-glucosamine => Acyl carrier protein + UDP-2-N,3-O-bis[(3R)-3-hydroxytetradecanoyl]-alpha-D-glucosamine + H+  (system)
   Genes: lpxD

4. UDP-2,3-diacylglucosamine diphosphatase, EC 3.6.1.54
   UDP-2-N,3-O-bis[(3R)-3-hydroxytetradecanoyl]-alpha-D-glucosamine + H2O => lipid X + 2 H+ + UMP  (system)
   Genes: lpxH

5. lipid A disaccharide synthase, EC 2.4.1.182
   lipid X + UDP-2-N,3-O-bis[(3R)-3-hydroxytetradecanoyl]-alpha-D-glucosamine => lipid A disaccharide (E. coli) + H+ + UDP  (system)
   Genes: lpxB

6. tetraacyldisaccharide 4'-kinase, EC 2.7.1.130
   ATP + lipid A disaccharide (E. coli) => ADP + lipid IVA + H+  (system)
   Genes: lpxK

Subsystem: lipid IVA biosynthesis